NAD salvage pathway II (PNC IV cycle) in an organism or community that the file does not name
Subsystem of filtered-Reactions.tbl (DriesClose/Validation-PaRMMoSaHN), a genome-scale metabolic model of an organism or community that the file does not name. It holds 4 reactions and 3 genes.

1. NAD+ phosphohydrolase (rxn00076_c0), EC 3.6.1.23, 3.6.1.9, 3.6.1.19
   H2O + NAD -> 2 H+ + AMP + Nicotinamide ribonucleotide  (cytosol)
   Genes: KMAKEL_02115 or KMAKEL_02120

2. deamido-NAD+:ammonia ligase (AMP-forming) (rxn00138_c0), EC 6.3.5.1
   NH3 + ATP + Deamido-NAD -> 2 H+ + NAD + AMP + PPi  (cytosol)
   Genes: KMAKEL_14305

3. Deamido-NAD+:L-glutamine amido-ligase (AMP-forming) (rxn00190_c0), EC 6.3.5.1
   H2O + ATP + L-Glutamine + Deamido-NAD -> 2 H+ + NAD + L-Glutamate + AMP + PPi  (cytosol)
   Genes: KMAKEL_14305

4. Deamino-NAD+ nucleotidohydrolase (rxn02154_c0), EC 3.6.1.23, 3.6.1.9, 3.6.1.19
   H2O + Deamido-NAD -> 2 H+ + AMP + Nicotinate ribonucleotide  (cytosol)
   Genes: KMAKEL_02115 or KMAKEL_02120